Steroid degradation in Desulfococcus oleovorans (strain DSM 6200 / Hxd3)
Subsystem of Path2Models BMID000000141796, a genome-scale metabolic model of Desulfococcus oleovorans (strain DSM 6200 / Hxd3). It holds 10 reactions and 2 genes.
The model assigns no subsystems; reactions are grouped by the KEGG pathway of their KEGG reaction, so a group may be only a fragment of its pathway. Arrows are two-way because the pipeline did not curate directions.

1. 4,5:9,10-diseco-3-hydroxy-5,9,17-trioxoandrosta-1(10),2-diene-4-oate hydrolase ( (2Z,4Z)-2-hydroxyhexa-2,4-dienoate-forming), EC 3.7.1.17
   H2O + 3-Hydroxy-5,9,17-trioxo-4,5:9,10-disecoandrosta-1(10),2-dien-4-oate <=> H(+) + 2-Hydroxy-cis-hex-2,4-dienoate + 9,17-dioxo-1,2,3,4,10,19-hexanorandrostan-5-oate  (intracellular)

2. 3,4-Dihydroxy-9,10-secoandrosta-1,3,5(10)-triene-9,17-dione:oxygen 4,5-oxidoreductase (decyclizing), EC 1.13.11.25
   H(+) + 3-Hydroxy-5,9,17-trioxo-4,5:9,10-disecoandrosta-1(10),2-dien-4-oate <=> 3,4-dihydroxy-9,10-secoandrosta-1,3,5(10)-triene-9,17-dione + dioxygen  (intracellular)

3. 3-hydroxy-9,10-secoandrosta-1,3,5(10)-triene-9,17-dione,FMNH2:oxygen oxidoreductase, EC 1.14.14.12
   H(+) + H2O + 3,4-dihydroxy-9,10-secoandrosta-1,3,5(10)-triene-9,17-dione + flavin mononucleotide <=> FMNH2 + dioxygen + 3-hydroxy-9,10-secoandrosta-1,3,5(10)-triene-9,17-dione  (intracellular)

4. R09885
   3-hydroxy-9,10-secoandrosta-1,3,5(10)-triene-9,17-dione <=> 9alpha-hydroxyandrosta-1,4-diene-3,17-dione  (intracellular)

5. androsta-1,4-diene-3,17-dione,NADH:oxygen oxidoreductase (9alpha-hydroxylating), EC 1.14.13.142
   H2O + 9alpha-hydroxyandrosta-1,4-diene-3,17-dione + NAD(+) <=> H(+) + NADH(2-) + androsta-1,4-diene-3,17-dione + dioxygen  (intracellular)

6. androstenedione:acceptor Delta1-oxidoreductase, EC 1.3.99.4
   androstenedione + an oxidized electron acceptor <=> AH2 + androsta-1,4-diene-3,17-dione  (intracellular)

7. 3-Oxo-5alpha-steroid:(acceptor) delta4-oxidoreductase, EC 1.3.99.5
   5alpha-androstane-3,17-dione + an oxidized electron acceptor <=> androstenedione + AH2  (intracellular)

8. Testosterone:NADP+ 17-oxidoreductase, EC 1.1.1.239, 1.1.1.51, 1.1.1.62, 1.1.1.63, 1.1.1.64
   H(+) + androstenedione + NADPH <=> testosterone + NADP(+)  (intracellular)
   Genes: MetaCyc_GHF3_2037_MONOMER or MetaCyc_GHF3_2645_MONOMER

9. cholest-4-en-3-one,NADH:oxygen oxidoreductase (26-hydroxylating), EC 1.14.13.141
   H2O + 3-oxocholest-4-en-26-ol + NAD(+) <=> H(+) + NADH(2-) + dioxygen + cholest-4-en-3-one  (intracellular)

10. dehydroepiandrosterone:NAD+ oxidoreductase, EC 1.1.1.145, 1.1.1.51
   H(+) + NADH(2-) + 5-androstene-3,17-dione <=> dehydroepiandrosterone + NAD(+)  (intracellular)
   Genes: MetaCyc_GHF3_2037_MONOMER or MetaCyc_GHF3_2645_MONOMER

Genes: MetaCyc_GHF3_2037_MONOMER, MetaCyc_GHF3_2645_MONOMER